One subsystem of AGORA2 Streptococcus pneumoniae GA41688, a genome-scale metabolic model of Streptococcus pneumoniae GA41688, version 2.01: 7 reactions and 2 genes.

1. Ferrochelatase, Cytosol
   Fe2+ + Protoporphyrin -> 2 H+ + Protoheme  (cytosol)
   Genes: SPAR74_RS07175

2. glutamate-1-semialdehyde aminotransferase, EC 5.4.3.8
   L-Glutamate 1-semialdehyde <-> 5-Amino-4-oxopentanoate  (cytosol)

3. Porphobilinogen Synthase, EC 4.2.1.24
   2 5-Amino-4-oxopentanoate -> 2 H2O + H+ + Porphobilinogen  (cytosol)

4. Hydroxymethylbilane Synthase, EC 2.5.1.61, 4.3.1.8
   H2O + 4 Porphobilinogen -> Hydroxymethylbilane + 4 Ammonium  (cytosol)

5. Uroporphyrinogen-Iii Synthase, EC 4.2.1.75
   Hydroxymethylbilane -> H2O + Uroporphyrinogen III  (cytosol)

6. Uroporphyrinogen Decarboxylase (Uroporphyrinogen Iii), EC 4.1.1.37
   4 H+ + Uroporphyrinogen III -> 4 CO2 + Coproporphyrinogen III  (cytosol)

7. Coproporphyrinogen Oxidase (O2 Required), EC 1.3.3.3
   Coproporphyrinogen III + 2 H+ + O2 -> 2 CO2 + 2 H2O + Protoporphyrinogen IX  (cytosol)
   Genes: SPAR74_RS09910

Genes: SPAR74_RS09910, SPAR74_RS07175

Subsystem: Heme synthesis